Cardiolipin Biosynthesis CL(i-14:0/i-18:0/19:0/i-21:0) (SMP0523482)

Organism: Mus musculus
Category: Metabolite Pathway / Metabolic

Description
Cardiolipin (CL) is an important component of the inner mitochondrial membrane where it constitutes about 20% of the total lipid composition. It is essential for the optimal function of numerous enzymes that are involved in mitochondrial energy metabolism (Wikipedia). Cardiolipin biosynthesis occurs mainly in the mitochondria, but there also exists an alternative synthesis route for CDP-diacylglycerol that takes place in the endoplasmic reticulum. This second route may supplement this pathway. All membrane-localized enzymes are coloured dark green in the image. First, dihydroxyacetone phosphate (or glycerone phosphate) from glycolysis is used by the cytosolic enzyme glycerol-3-phosphate dehydrogenase [NAD(+)] to synthesize sn-glycerol 3-phosphate. Second, the mitochondrial outer membrane enzyme glycerol-3-phosphate acyltransferase esterifies an acyl-group to the sn-1 position of sn-glycerol 3-phosphate to form 1-acyl-sn-glycerol 3-phosphate (lysophosphatidic acid or LPA). Third, the enzyme 1-acyl-sn-glycerol-3-phosphate acyltransferase converts LPA into phosphatidic acid (PA or 1,2-diacyl-sn-glycerol 3-phosphate) by esterifying an acyl-group to the sn-2 position of the glycerol backbone. PA is then transferred to the inner mitochondrial membrane to continue cardiolipin synthesis. Fourth, magnesium-dependent phosphatidate cytidylyltransferase catalyzes the conversion of PA into CDP-diacylglycerol. Fifth, CDP-diacylglycerol--glycerol-3-phosphate 3-phosphatidyltransferase synthesizes phosphatidylglycerophosphate (PGP). Sixth, phosphatidylglycerophosphatase and protein-tyrosine phosphatase dephosphorylates PGP to form phosphatidylglycerol (PG). Last, cardiolipin synthase catalyzes the synthesis of cardiolipin by transferring a phosphatidyl group from a second CDP-diacylglycerol to PG. It requires a divalent metal cation cofactor.

Reactions among these elements
1. Dihydroxyacetone phosphate + NADH => Glycerol 3-phosphate + NAD; catalysed by Glycerol-3-phosphate dehydrogenase [NAD(+)], cytoplasmic (Gpd1)
2. Isotetradecanoyl-CoA + Glycerol 3-phosphate => Coenzyme A + LysoPA(i-14:0/0:0); catalysed by Glycerol-3-phosphate acyltransferase

Proteins
Glycerol-3-phosphate dehydrogenase [NAD(+)], cytoplasmic (Gpd1, P13707); Glycerol-3-phosphate dehydrogenase [NAD(+)], cytoplasmic (Gpd1, Q5DTS5); 1-Acyl-sn-glycerol-3-phosphate acyltransferase epsilon (Agpat5, Q9D1E8); 1-acyl-sn-glycerol-3-phosphate acyltransferase epsilon (Agpat5, Q8CGN6); Phosphatidate cytidylyltransferase 2 (Cds2, Q99L43); Phosphatidate cytidylyltransferase 2 (Cds2, Q6NSU1); CDP-diacylglycerol--glycerol-3-phosphate 3-phosphatidyltransferase, mitochondrial (Pgs1, Q8BHF7); CDP-diacylglycerol--glycerol-3-phosphate 3-phosphatidyltransferase, mitochondrial (Pgs1, Q8R4R7); Phosphatidylglycerophosphatase and protein-tyrosine phosphatase 1 (Ptpmt1, Q66GT5); Phosphatidylglycerophosphatase and protein-tyrosine phosphatase 1 (Ptpmt1, Q9D622); Glycerol-3-phosphate acyltransferase; Cardiolipin synthase

Genes in the diagram
Gpam, Crls1

Metabolites
CDP-DG(i-14:0/i-18:0); Coenzyme A; Cytidine monophosphate; Cytidine triphosphate; Dihydroxyacetone phosphate; Glycerol 3-phosphate; Hydrogen Ion; Isooctadecanoyl-CoA; Isotetradecanoyl-CoA; LysoPA(i-14:0/0:0); NAD; NADH; PG(16:0/16:0); Phosphate; Pyrophosphate; Water

References
PMID 3027100, PMID 3755721, PMID 3015943, PMID 1721057, PMID 16682971, PMID 16141072